PWY-7219, PWY-7229, PWY-6126 in Lactiplantibacillus plantarum WCFS1
Subsystem of Generated from BioCyc Pathway/Genome Database (SystemsBioinformatics/pub-data), a genome-scale metabolic model of Lactiplantibacillus plantarum WCFS1. It holds 3 reactions and 3 genes.

1. ATP:AMP phosphotransferase (ADENYL-KIN-RXN), EC 2.7.4.3
   ATP + AMP <=> 2 ADP  (CCO-CYTOSOL)
   Genes: lp_1058
   Note: BIOCYC: ADENYL-KIN-RXN

2. IMP:L-aspartate ligase (GDP-forming) (ADENYLOSUCCINATE-SYNTHASE-RXN), EC 6.3.4.4
   IMP + L-aspartate + GTP => adenylo-succinate + GDP + 2 H+ + phosphate  (CCO-CYTOSOL)
   Genes: lp_3270
   Note: BIOCYC: ADENYLOSUCCINATE-SYNTHASE-RXN

3. N6-(1,2-Dicarboxyethyl)AMP AMP-lyase (AMPSYN-RXN), EC 4.3.2.2
   adenylo-succinate => fumarate + AMP  (CCO-CYTOSOL)
   Genes: lp_3269
   Note: BIOCYC: AMPSYN-RXN